bg11-EX_photon_e478.046-treatment_6h_39Context_Model (extrevaro/e-merlin): Vitamins and Cofactor Biosynthesis
Organism: an organism or community that the file does not name
4 reactions and 2 genes.
The model file names no subsystems; reactions are grouped by the subsystem or pathway that their identifiers have in BiGG, VMH, KEGG or MetaCyc, so a group may be only a fragment of its pathway.

1. Cob(II)yrinic acid a,c-diamide reductase
   NADH + 2 Cob(II)yrinate a,c diamide → H+ + NAD+ + 2 Cob(I)yrinate a,c diamide  (cytosol)

2. Adenosylcobinamide-phosphate synthase, EC 6.3.1.10
   ATP C10H12N5O13P3 + Adenosyl-cobyric acid + 1-Aminopropan-2-ol → ADP C10H12N5O10P2 + H+ + Phosphate + Adenosyl cobinamide  (cytosol)
   Genes: SGL_RS12265

3. Adenosylcobinamide-phosphate synthase, EC 6.3.1.10
   ATP C10H12N5O13P3 + Adenosyl-cobyric acid + D-1-Aminopropan-2-ol O-phosphate → ADP C10H12N5O10P2 + H+ + Adenosyl cobinamide phosphate + Phosphate  (cytosol)
   Genes: SGL_RS12265

4. Phosphopantothenate-cysteine ligase, EC 6.3.2.5
   CTP C9H12N3O14P3 + L-Cysteine + D-4'-Phosphopantothenate → H+ + Phosphate + CDP C9H12N3O11P2 + N-((R)-4-Phosphopantothenoyl)-L-cysteine  (cytosol)
   Genes: SGL_RS08945

Genes: SGL_RS12265, SGL_RS08945